SRR9220240.asm1 (Gibbons-Lab/2021_microbiome_course_data): Oxidative Phosphorylation
Organism: an organism or community that the file does not name
60 reactions and 121 genes.
The model file names no subsystems; reactions are grouped by the subsystem or pathway that their identifiers have in BiGG, VMH, KEGG or MetaCyc, so a group may be only a fragment of its pathway.

reaction | equation | compartment | EC | gene rule | PMID
ATPS4rpp: ATP synthase (four protons for one ATP) (periplasm) | ADP [cytosol] + 4 H+ [periplasm] + Phosphate [cytosol] <-> ATP [cytosol] + H2O [cytosol] + 3 H+ [cytosol] | several | 3.6.3.14 | (k141_1097_67 and k141_1097_68 and k141_1097_69 and k141_1097_70 and k141_1097_71 and k141_1097_72 and k141_1097_73 and k141_1097_74) or (k141_1097_67 and k141_1097_68 and k141_1097_69 and k141_1097_70 and k141_1097_71 and k141_1097_72 and k141_1097_73 and k141_1097_74 and k141_1097_75) | -
CA2abc: Calcium transport via ABC system | ATP [cytosol] + Calcium [extracellular space] + H2O [cytosol] -> ADP [cytosol] + Calcium [cytosol] + H+ [cytosol] + Phosphate [cytosol] | several | 3.6.3.8 | k141_943_138 | -
CYO1b | 2 Ferrocytochrome c C42H53FeN8O6S2 + 0.5 O2 -> 2 Ferricytochrome c C42H52FeN8O6S2 + H2O | cytosol | - | k141_2020_115 and k141_2020_116 | -
CYTBD: Cytochrome oxidase bd (ubiquinol-8: 2 protons) | 2 H+ [cytosol] + 0.5 O2 [cytosol] + Ubiquinol-8 [cytosol] -> H2O [cytosol] + 2 H+ [extracellular space] + Ubiquinone-8 [cytosol] | several | - | k141_1086_10 or (k141_1086_10 and k141_1497_22) or (k141_1086_10 and k141_1086_11 and k141_2020_114 and k141_2020_115 and k141_2020_116 and k141_2020_117 and k141_2020_118) or (k141_1086_10 and k141_2020_114 and k141_2020_115 and k141_2020_116 and k141_2020_117 and k141_2020_118 and k141_412_38) | -
CYTBDpp: Cytochrome oxidase bd (ubiquinol-8: 2 protons) (periplasm) | 2 H+ [cytosol] + 0.5 O2 [cytosol] + Ubiquinol-8 [cytosol] -> H2O [cytosol] + 2 H+ [periplasm] + Ubiquinone-8 [cytosol] | several | - | (k141_1086_10 and k141_1086_11) or (k141_412_37 and k141_412_38) or (k141_1086_10 and k141_1086_11 and k141_1086_9) | -
CYTBO3_4pp: Cytochrome oxidase bo3 (ubiquinol-8: 4 protons) (periplasm) | 4 H+ [cytosol] + 0.5 O2 [cytosol] + Ubiquinol-8 [cytosol] -> H2O [cytosol] + 4 H+ [periplasm] + Ubiquinone-8 [cytosol] | several | - | k141_2020_114 and k141_2020_115 and k141_2020_116 and k141_2020_117 | -
CYTCAA3pp: Cytochrome c oxidase aa3  2 protons1 electron    periplasm | 2 Ferrocytochrome c C42H53FeN8O6S2 [cytosol] + 2 H+ [cytosol] + 0.5 O2 [cytosol] -> 2 Ferricytochrome c C42H52FeN8O6S2 [cytosol] + H2O [cytosol] + 2 H+ [periplasm] | several | - | k141_2020_115 and k141_2020_116 | -
FDH4pp: Formate dehydrogenase (quinone-8) (periplasm) | Formate [periplasm] + 2 H+ [cytosol] + Ubiquinone-8 [cytosol] -> CO2 [periplasm] + H+ [periplasm] + Ubiquinol-8 [cytosol] | several | - | (k141_1285_25 and k141_1285_26) or (k141_1285_25 and k141_1285_26 and k141_1285_27) or (k141_1285_25 and k141_1285_26 and k141_506_22) or (k141_506_20 and k141_506_21 and k141_506_22) | -
FDH4pp_1: Formate dehydrogenase (quinone-8) (periplasm) | Formate [periplasm] + 2 H+ [cytosol] + Ubiquinone-8 [cytosol] -> CO2 [cytosol] + H+ [periplasm] + Ubiquinol-8 [cytosol] | several | 1.2.2.1 | (k141_1285_25 and k141_1285_26 and k141_1285_27) or (k141_506_20 and k141_506_21 and k141_506_22) | -
G3PD5: Glycerol-3-phosphate dehydrogenase (ubiquinone-8) | Glycerol 3-phosphate + Ubiquinone-8 -> Dihydroxyacetone phosphate + Ubiquinol-8 | cytosol | - | k141_929_113 or (k141_1087_6 and k141_1087_7) or (k141_1087_6 and k141_1087_7 and k141_1087_8) | -
GLCDpp: Glucose dehydrogenase (ubiquinone-8 as acceptor) (periplasm) | D-Glucose [periplasm] + H2O [periplasm] + Ubiquinone-8 [cytosol] -> D-Gluconate [periplasm] + H+ [periplasm] + Ubiquinol-8 [cytosol] | several | - | k141_1278_147 or k141_629_50 | -
HYD1pp: Hydrogenase (ubiquinone-8: 2 protons) (periplasm) | Hydrogen [cytosol] + 2 H+ [cytosol] + Ubiquinone-8 [cytosol] -> 2 H+ [periplasm] + Ubiquinol-8 [cytosol] | several | - | (k141_1250_387 and k141_1250_390) or (k141_412_43 and k141_412_44) or (k141_412_42 and k141_412_43 and k141_412_44) or (k141_1250_387 and k141_1250_388 and k141_1250_389 and k141_1250_390) or (k141_1250_62 and k141_1250_63 and k141_1250_64 and k141_1250_65 and k141_1250_66 and k141_1250_67) or (k141_1250_62 and k141_1250_63 and k141_1250_65 and k141_1250_66 and k141_1250_67 and k141_2010_89) | -
LDH_D2: D-lactate dehydrogenase | D-Lactate + Ubiquinone-8 -> Pyruvate + Ubiquinol-8 | cytosol | - | k141_1087_117 or (k141_1250_363 and k141_1250_364 and k141_1250_365) | -
POX: Pyruvate oxidase | H2O + Pyruvate + Ubiquinone-8 -> Acetate + CO2 + Ubiquinol-8 | cytosol | - | k141_629_12 | -
L_LACD2: L-Lactate dehydrogenase (ubiquinone) | L-Lactate + Ubiquinone-8 -> Pyruvate + Ubiquinol-8 | cytosol | 1.1.2.3 | k141_409_88 or (k141_728_43 and k141_728_44 and k141_728_45) | -
NADH16pp: NADH dehydrogenase (ubiquinone-8 & 3 protons) (periplasm) | 4 H+ [cytosol] + NADH [cytosol] + Ubiquinone-8 [cytosol] -> 3 H+ [periplasm] + NAD+ [cytosol] + Ubiquinol-8 [cytosol] | several | 1.6.5.3 | (k141_1183_100 and k141_1183_102 and k141_1183_103 and k141_1183_104 and k141_1183_105 and k141_1183_106 and k141_1183_107 and k141_1183_96 and k141_1183_97 and k141_1183_98 and k141_1183_99) or (k141_1183_100 and k141_1183_101 and k141_1183_102 and k141_1183_103 and k141_1183_104 and k141_1183_105 and k141_1183_106 and k141_1183_107 and k141_1183_108 and k141_1183_96 and k141_1183_97 and k141_1183_98 and k141_1183_99) | -
NADH5: NADH dehydrogenase (ubiquinone-8 ) | H+ + NADH + Ubiquinone-8 -> NAD+ + Ubiquinol-8 | cytosol | - | k141_1097_49 or k141_1183_108 or k141_1278_73 or k141_410_83 or k141_412_20 or (k141_1183_100 and k141_1183_101 and k141_1183_102 and k141_1183_103 and k141_1183_104 and k141_1183_105 and k141_1183_106 and k141_1183_107 and k141_1183_108 and k141_1183_96 and k141_1183_97 and k141_1183_98 and k141_1183_99) or (k141_1183_100 and k141_1183_101 and k141_1183_102 and k141_1183_103 and k141_1183_104 and k141_1183_105 and k141_1183_106 and k141_1183_107 and k141_1183_108 and k141_1183_96 and k141_1183_97 and k141_1183_98 and k141_1183_99 and k141_410_83) | -
NADPHQR2: NADPH Quinone Reductase (Ubiquinone-8) | H+ + NADPH + Ubiquinone-8 -> NADP+ + Ubiquinol-8 | cytosol | - | k141_1250_413 or k141_934_45 | -
NADTRHD: NAD transhydrogenase | NAD+ + NADPH -> NADH + NADP+ | cytosol | 1.6.1.1, 1.6.1.2, 1.6.1.3 | k141_1285_96 or k141_505_366 or (k141_505_366 and k141_505_367) | -
NO3R1: Nitrate reductase (Ubiquinol-8) | 2 H+ [cytosol] + Nitrate [cytosol] + Ubiquinol-8 [cytosol] -> H2O [cytosol] + 2 H+ [extracellular space] + Nitrite [cytosol] + Ubiquinone-8 [cytosol] | several | - | k141_345_62 or (k141_506_29 and k141_506_30 and k141_506_32) | -
NTRIR2x: Nitrite Reductase (NADH) | 5 H+ + 3 NADH + Nitrite -> 2 H2O + 3 NAD+ + Ammonium | cytosol | 1.7.1.15, 1.7.1.4 | k141_929_168 or (k141_929_167 and k141_929_168) | -
NO3R1pp: Nitrate reductase (Ubiquinol-8) (periplasm) | 2 H+ [cytosol] + Nitrate [cytosol] + Ubiquinol-8 [cytosol] -> H2O [cytosol] + 2 H+ [periplasm] + Nitrite [cytosol] + Ubiquinone-8 [cytosol] | several | - | (k141_345_62 and k141_345_63 and k141_345_64 and k141_345_65) or (k141_506_29 and k141_506_30 and k141_506_31 and k141_506_32) | -
PPK: Polyphosphate kinase | ATP + Phosphate -> ADP + Diphosphate | cytosol | - | k141_2010_103 | -
PPK2: Polyphosphate kinase | ATP + Diphosphate -> ADP + Inorganic triphosphate | cytosol | - | k141_2010_103 | -
QMO2: Quinol monooxygenase (Ubiquinol-8) | 2 O2 + Ubiquinol-8 -> 2 H+ + 2 Superoxide anion + Ubiquinone-8 | cytosol | - | k141_1250_414 | -
SUCD4: Succinate dehyrdogenase | FADH2 + Ubiquinone-8 -> FAD + Ubiquinol-8 | cytosol | - | k141_1278_69 or (k141_1086_28 and k141_1086_29 and k141_1086_30 and k141_1086_31) | -
SUCDi: Succinate dehydrogenase (irreversible) | Ubiquinone-8 + Succinate -> Fumarate + Ubiquinol-8 | cytosol | - | (k141_1086_28 and k141_1086_29) or (k141_1086_28 and k141_1086_29 and k141_1086_31) or (k141_1086_28 and k141_1086_29 and k141_1086_30 and k141_1086_31) | -
TETDHpp3: Tetrathionate Dehydrogenase ubiquinone 8  periplasm | Ubiquinol-8 [cytosol] + Tetrathionate [periplasm] -> 2 H+ [periplasm] + Ubiquinone-8 [cytosol] + 2 Thiosulfate [periplasm] | several | - | k141_934_67 | -
TSULDHpp1: Thiosulfate Dehydrogenase menaquinone 8  periplasm | 2 H+ [periplasm] + Menaquinol 8 [cytosol] + Thiosulfate [periplasm] -> Hydrogen sulfide [periplasm] + 2 H+ [cytosol] + Menaquinone 8 [cytosol] + Sulfite [periplasm] | several | - | k141_439_1 and k141_460_1 and k141_505_298 | -
FDH5pp: Formate Dehydrogenase (menaquinone-8) (periplasm) | Formate [periplasm] + 2 H+ [cytosol] + Menaquinone 8 [cytosol] -> CO2 [periplasm] + H+ [periplasm] + Menaquinol 8 [cytosol] | several | - | (k141_1285_25 and k141_1285_26) or (k141_1285_25 and k141_1285_26 and k141_1285_27) or (k141_1285_25 and k141_1285_26 and k141_506_22) or (k141_506_20 and k141_506_21 and k141_506_22) | -
CYTBD2pp: Cytochrome oxidase bd (menaquinol-8: 2 protons) (periplasm) | 2 H+ [cytosol] + Menaquinol 8 [cytosol] + 0.5 O2 [cytosol] -> H2O [cytosol] + 2 H+ [periplasm] + Menaquinone 8 [cytosol] | several | - | (k141_1086_10 and k141_1086_11) or (k141_412_37 and k141_412_38) or (k141_1086_10 and k141_1086_11 and k141_1497_21 and k141_1497_22) | -
FDH5pp_1: Formate Dehydrogenase (menaquinone-8) (periplasm) | Formate [periplasm] + 2 H+ [cytosol] + Menaquinone 8 [cytosol] -> CO2 [cytosol] + H+ [periplasm] + Menaquinol 8 [cytosol] | several | 1.2.2.1 | (k141_1285_25 and k141_1285_26 and k141_1285_27) or (k141_506_20 and k141_506_21 and k141_506_22) | -
DMSOR1pp: Dimethyl sulfoxide reductase (Menaquinol 8) (periplasm) | Dimethyl sulfoxide [periplasm] + Menaquinol 8 [cytosol] -> Dimethyl sulfide [periplasm] + H2O [periplasm] + Menaquinone 8 [cytosol] | several | - | k141_1497_30 or k141_505_96 or (k141_505_95 and k141_505_96) or (k141_1497_29 and k141_1497_30 and k141_1497_31) or (k141_1497_29 and k141_1741_1 and k141_1741_2) or (k141_1497_30 and k141_505_379 and k141_505_381 and k141_505_382) | -
G3PD6: Glycerol-3-phosphate dehydrogenase (menaquinone-8) | Glycerol 3-phosphate + Menaquinone 8 -> Dihydroxyacetone phosphate + Menaquinol 8 | cytosol | - | k141_929_113 or (k141_1087_6 and k141_1087_7) or (k141_1087_6 and k141_1087_7 and k141_1087_8) | -
NO3R2: Nitrate reductase (Menaquinol-8) | 2 H+ [cytosol] + Menaquinol 8 [cytosol] + Nitrate [cytosol] -> H2O [cytosol] + 2 H+ [extracellular space] + Menaquinone 8 [cytosol] + Nitrite [cytosol] | several | - | k141_345_62 and k141_506_29 and k141_506_30 and k141_506_32 | -
HYD2pp: Hydrogenase (menaquinone8: 2 protons) (periplasm) | Hydrogen [cytosol] + 2 H+ [cytosol] + Menaquinone 8 [cytosol] -> 2 H+ [periplasm] + Menaquinol 8 [cytosol] | several | - | (k141_1250_387 and k141_1250_390) or (k141_412_43 and k141_412_44) or (k141_412_42 and k141_412_43 and k141_412_44) or (k141_1250_387 and k141_1250_388 and k141_1250_389 and k141_1250_390) | -
NO3R2pp: Nitrate reductase (Menaquinol-8) (periplasm) | 2 H+ [cytosol] + Menaquinol 8 [cytosol] + Nitrate [cytosol] -> H2O [cytosol] + 2 H+ [periplasm] + Menaquinone 8 [cytosol] + Nitrite [cytosol] | several | - | (k141_345_62 and k141_345_63) or (k141_345_62 and k141_345_63 and k141_345_65) or (k141_345_62 and k141_345_63 and k141_345_64 and k141_345_65) or (k141_506_29 and k141_506_30 and k141_506_31 and k141_506_32) | -
L_LACD3: L-Lactate dehydrogenase (menaquinone) | L-Lactate + Menaquinone 8 -> Menaquinol 8 + Pyruvate | cytosol | 1.1.2.3 | k141_409_88 or (k141_728_43 and k141_728_44 and k141_728_45) | -
QMO3: Quinol monooxygenase (menaquinol 8) | Menaquinol 8 + 2 O2 -> 2 H+ + Menaquinone 8 + 2 Superoxide anion | cytosol | - | k141_1250_414 | -
NADH10: NADH dehydrogenase (menaquinone-8 & 0 protons) | H+ + Menaquinone 8 + NADH -> Menaquinol 8 + NAD+ | cytosol | - | k141_1097_49 or k141_1278_73 or k141_410_83 or k141_412_20 or (k141_1183_100 and k141_1183_101 and k141_1183_104 and k141_1183_105 and k141_1183_106 and k141_1183_107 and k141_1183_108 and k141_1183_97 and k141_1183_98 and k141_1250_62) or (k141_1183_100 and k141_1183_101 and k141_1183_102 and k141_1183_103 and k141_1183_104 and k141_1183_105 and k141_1183_106 and k141_1183_107 and k141_1183_108 and k141_1183_96 and k141_1183_97 and k141_1183_98 and k141_1183_99) or (k141_1183_100 and k141_1183_101 and k141_1183_102 and k141_1183_103 and k141_1183_104 and k141_1183_105 and k141_1183_106 and k141_1183_107 and k141_1183_108 and k141_1183_96 and k141_1183_97 and k141_1183_98 and k141_1183_99 and k141_410_83) | -
TETDHpp1: Tetrathionate Dehydrogenase menaquinone 8  periplasm | Menaquinol 8 [cytosol] + Tetrathionate [periplasm] -> 2 H+ [periplasm] + Menaquinone 8 [cytosol] + 2 Thiosulfate [periplasm] | several | - | k141_934_67 | -
NADH17pp: NADH dehydrogenase (menaquinone-8 & 3 protons) (periplasm) | 4 H+ [cytosol] + Menaquinone 8 [cytosol] + NADH [cytosol] -> 3 H+ [periplasm] + Menaquinol 8 [cytosol] + NAD+ [cytosol] | several | 1.6.5.3 | (k141_1183_100 and k141_1183_102 and k141_1183_103 and k141_1183_104 and k141_1183_105 and k141_1183_106 and k141_1183_107 and k141_1183_96 and k141_1183_97 and k141_1183_98 and k141_1183_99) or (k141_1183_100 and k141_1183_101 and k141_1183_102 and k141_1183_103 and k141_1183_104 and k141_1183_105 and k141_1183_106 and k141_1183_107 and k141_1183_108 and k141_1183_96 and k141_1183_97 and k141_1183_98 and k141_1183_99) | -
TMAOR1pp: Trimethylamine N-oxide reductase (menaquinol 8) (periplasm) | H+ [periplasm] + Menaquinol 8 [cytosol] + Trimethylamine N-oxide [periplasm] -> H2O [periplasm] + Menaquinone 8 [cytosol] + Trimethylamine [periplasm] | several | - | k141_505_96 or (k141_412_27 and k141_412_28) or (k141_505_95 and k141_505_96) | -
NADPHQR3: NADPH Quinone Reductase (Menaquinone-8) | H+ + Menaquinone 8 + NADPH -> Menaquinol 8 + NADP+ | cytosol | - | k141_1250_413 or k141_412_20 or (k141_1183_101 and k141_2010_69) | -
TSULDHpp2: Thiosulfate Dehydrogenase Demethylmenaquinol 8  periplasm | 2-Demethylmenaquinol 8 [cytosol] + 2 H+ [periplasm] + Thiosulfate [periplasm] -> 2-Demethylmenaquinone 8 [cytosol] + Hydrogen sulfide [periplasm] + 2 H+ [cytosol] + Sulfite [periplasm] | several | - | k141_439_1 and k141_460_1 and k141_505_298 | -
G3PD7: Glycerol-3-phosphate dehydrogenase (demethylmenaquinone-8) | 2-Demethylmenaquinone 8 + Glycerol 3-phosphate -> 2-Demethylmenaquinol 8 + Dihydroxyacetone phosphate | cytosol | 1.1.99.5 | (k141_1087_6 and k141_1087_7) or (k141_1087_6 and k141_1087_7 and k141_1087_8) | -
DMSOR2pp: Dimethyl sulfoxide reductase (Demethylmenaquinol 8) (periplasm) | 2-Demethylmenaquinol 8 [cytosol] + Dimethyl sulfoxide [periplasm] -> 2-Demethylmenaquinone 8 [cytosol] + Dimethyl sulfide [periplasm] + H2O [periplasm] | several | - | k141_1497_30 or k141_505_96 or (k141_505_95 and k141_505_96) or (k141_1497_29 and k141_1497_30 and k141_1497_31) or (k141_1497_29 and k141_1741_1 and k141_1741_2) | -
HYD3pp: Hydrogenase (Demethylmenaquinone-8: 2 protons) (periplasm) | 2-Demethylmenaquinone 8 [cytosol] + Hydrogen [cytosol] + 2 H+ [cytosol] -> 2-Demethylmenaquinol 8 [cytosol] + 2 H+ [periplasm] | several | 1.18.99.1 | (k141_1250_387 and k141_1250_390) or (k141_412_43 and k141_412_44) or (k141_412_42 and k141_412_43 and k141_412_44) or (k141_1250_387 and k141_1250_388 and k141_1250_389 and k141_1250_390) | -
TETDHpp2: Tetrathionate Dehydrogenase Demethylmenaquinol 8 periplasm | 2-Demethylmenaquinol 8 [cytosol] + Tetrathionate [periplasm] -> 2-Demethylmenaquinone 8 [cytosol] + 2 H+ [periplasm] + 2 Thiosulfate [periplasm] | several | - | k141_934_67 | -
NADH18pp: NADH dehydrogenase (demethylmenaquinone-8 & 3 protons) (periplasm) | 2-Demethylmenaquinone 8 [cytosol] + 4 H+ [cytosol] + NADH [cytosol] -> 2-Demethylmenaquinol 8 [cytosol] + 3 H+ [periplasm] + NAD+ [cytosol] | several | 1.6.5.3 | (k141_1183_100 and k141_1183_102 and k141_1183_103 and k141_1183_104 and k141_1183_105 and k141_1183_106 and k141_1183_107 and k141_1183_96 and k141_1183_97 and k141_1183_98 and k141_1183_99) or (k141_1183_100 and k141_1183_101 and k141_1183_102 and k141_1183_103 and k141_1183_104 and k141_1183_105 and k141_1183_106 and k141_1183_107 and k141_1183_108 and k141_1183_96 and k141_1183_97 and k141_1183_98 and k141_1183_99) | -
TMAOR2pp: Trimethylamine N-oxide reductase (demethylmenaquinol 8) (periplasm) | 2-Demethylmenaquinol 8 [cytosol] + H+ [periplasm] + Trimethylamine N-oxide [periplasm] -> 2-Demethylmenaquinone 8 [cytosol] + H2O [periplasm] + Trimethylamine [periplasm] | several | - | k141_505_96 or (k141_412_27 and k141_412_28) or (k141_505_95 and k141_505_96) | -
NADH9: NADH dehydrogenase (demethylmenaquinone-8 & 0 protons) | 2-Demethylmenaquinone 8 + H+ + NADH -> 2-Demethylmenaquinol 8 + NAD+ | cytosol | - | k141_1097_49 or k141_1278_73 or k141_410_83 or k141_412_20 or (k141_1183_100 and k141_1183_101 and k141_1183_104 and k141_1183_105 and k141_1183_106 and k141_1183_107 and k141_1183_108 and k141_1183_97 and k141_1183_98 and k141_1250_62) or (k141_1183_100 and k141_1183_101 and k141_1183_102 and k141_1183_103 and k141_1183_104 and k141_1183_105 and k141_1183_106 and k141_1183_107 and k141_1183_108 and k141_1183_96 and k141_1183_97 and k141_1183_98 and k141_1183_99) or (k141_1183_100 and k141_1183_101 and k141_1183_102 and k141_1183_103 and k141_1183_104 and k141_1183_105 and k141_1183_106 and k141_1183_107 and k141_1183_108 and k141_1183_96 and k141_1183_97 and k141_1183_98 and k141_1183_99 and k141_410_83) | -
NADPHQR4: NADPH Quinone Reductase (2-Demethylmenaquinone-8) | 2-Demethylmenaquinone 8 + H+ + NADPH -> 2-Demethylmenaquinol 8 + NADP+ | cytosol | - | k141_1250_413 | -
TSULDHpp3: Thiosulfate Dehydrogenase ubiquinone 8  periplasm | 2 H+ [periplasm] + Ubiquinol-8 [cytosol] + Thiosulfate [periplasm] -> Hydrogen sulfide [periplasm] + 2 H+ [cytosol] + Ubiquinone-8 [cytosol] + Sulfite [periplasm] | several | - | k141_439_1 and k141_460_1 and k141_505_298 | -
THD2: NAD(P) transhydrogenase | 2 H+ [extracellular space] + NADH [cytosol] + NADP+ [cytosol] -> 2 H+ [cytosol] + NAD+ [cytosol] + NADPH [cytosol] | several | 1.6.1.1 | k141_1285_96 | -
THD2pp: NAD(P) transhydrogenase (periplasm) | 2 H+ [periplasm] + NADH [cytosol] + NADP+ [cytosol] -> 2 H+ [cytosol] + NAD+ [cytosol] + NADPH [cytosol] | several | 1.6.1.1 | k141_1285_96 or (k141_505_366 and k141_505_367) | -
TRDR: Thioredoxin reductase (NADPH) | H+ + NADPH + Oxidized thioredoxin -> NADP+ + Reduced thioredoxin | cytosol | 1.6.4.5, 1.8.1.9 | k141_1086_123 or k141_1497_23 or k141_1506_6 or k141_2020_47 or k141_510_17 or k141_929_32 or (k141_1497_23 and k141_1506_6) or (k141_1497_23 and k141_510_17) or (k141_510_17 and k141_929_32) | -
TTONR2pp: Trithionate Reductase | Ubiquinol-8 [cytosol] + Trithionate [extracellular space] -> 4 H+ [cytosol] + Ubiquinone-8 [cytosol] + Sulfite [extracellular space] + Thiosulfate [extracellular space] | several | - | k141_934_67 | -
CRNCBCT: Crotonobetainyl-CoA: carnitine CoA transferase | L-Carnitine + Crotonobetainyl-CoA <-> L-Carnitinyl-CoA + Crotonobetaine | cytosol | 2.8.3.21 | k141_1278_65 | -
CRNCDH: Carnityl-CoA dehydratse | L-Carnitinyl-CoA <-> Crotonobetainyl-CoA + H2O | cytosol | 4.2.1.149 | k141_1278_63 | -